# Biosynthesis of secondary metabolites - Rahnella bonaserana (part 2 of 3)
KEGG pathway rbon01110
Organism: Rahnella bonaserana (Prokaryotes > Bacteria > Enterobacteria > Rahnella)
The steps and any description are KEGG's general ones. This genome's genes are matched to them by orthology.

[Phenylalanine biosynthesis, chorismate => phenylpyruvate => phenylalanine (module M00024, complete in this genome)]
3) Phenylpyruvate <=> L-Phenylalanine. L-Phenylalanine + 2-Oxoglutarate <=> Phenylpyruvate + L-Glutamate (R00694, EC 2.6.1.1, 2.6.1.57, 2.6.1.9). Catalysed by aspartate aminotransferase: QNM34_07625; histidinol-phosphate aminotransferase: hisC; aromatic-amino-acid transaminase: QNM34_20695.

[Cysteine biosynthesis, serine => cysteine (module M00021, complete in this genome)]
1) L-Serine <=> O-Acetyl-L-serine. L-Serine + Acetyl-CoA <=> O-Acetyl-L-serine + CoA (R00586, EC 2.3.1.30). Catalysed by serine O-acetyltransferase: cysE (QNM34_22020).
2) O-Acetyl-L-serine + Hydrogen sulfide <=> L-Cysteine. O-Acetyl-L-serine + Hydrogen sulfide <=> L-Cysteine + Acetate (R00897, EC 2.5.1.47). Catalysed by cysteine synthase: cysK (QNM34_05660).

[C10-C20 isoprenoid biosynthesis, bacteria (module M00364, complete in this genome)]
1) Dimethylallyl diphosphate + Isopentenyl diphosphate <=> Geranyl diphosphate. Dimethylallyl diphosphate + Isopentenyl diphosphate <=> Diphosphate + Geranyl diphosphate (R01658, EC 2.5.1.1). Catalysed by farnesyl diphosphate synthase: ispA (QNM34_17350).
2) Geranyl diphosphate + Isopentenyl diphosphate <=> trans,trans-Farnesyl diphosphate. Geranyl diphosphate + Isopentenyl diphosphate <=> Diphosphate + trans,trans-Farnesyl diphosphate (R02003, EC 2.5.1.10). Catalysed by farnesyl diphosphate synthase: ispA.
3) trans,trans-Farnesyl diphosphate + Isopentenyl diphosphate <=> Geranylgeranyl diphosphate. Reaction R02061. No gene is listed for this step.

[Riboflavin biosynthesis, plants and bacteria, GTP => riboflavin/FMN/FAD (module M00125, partly present)]
1) GTP <=> 2,5-Diamino-6-(5-phospho-D-ribosylamino)pyrimidin-4(3H)-one. Reaction R00425. No gene is listed for this step.
2) 2,5-Diamino-6-(5-phospho-D-ribosylamino)pyrimidin-4(3H)-one <=> 5-Amino-6-(5'-phosphoribosylamino)uracil. 2,5-Diamino-6-(5-phospho-D-ribosylamino)pyrimidin-4(3H)-one + H2O <=> 5-Amino-6-(5'-phosphoribosylamino)uracil + Ammonia (R03459, EC 3.5.4.26). Catalysed by diaminohydroxyphosphoribosylaminopyrimidine deaminase / 5-amino-6-(5-phosphoribosylamino)uracil reductase: ribD (QNM34_17385).
3) 5-Amino-6-(5'-phosphoribosylamino)uracil <=> 5-Amino-6-(5'-phospho-D-ribitylamino)uracil. 5-Amino-6-(5'-phospho-D-ribitylamino)uracil + NADP+ <=> 5-Amino-6-(5'-phosphoribosylamino)uracil + NADPH + H+ (R03458, EC 1.1.1.193). Catalysed by diaminohydroxyphosphoribosylaminopyrimidine deaminase / 5-amino-6-(5-phosphoribosylamino)uracil reductase: ribD.
4) 5-Amino-6-(5'-phospho-D-ribitylamino)uracil <=> 5-Amino-6-(1-D-ribitylamino)uracil. 5-Amino-6-(5'-phospho-D-ribitylamino)uracil + H2O <=> 5-Amino-6-(1-D-ribitylamino)uracil + Orthophosphate (R07280, EC 3.1.3.104). Catalysed by FMN hydrolase / 5-amino-6-(5-phospho-D-ribitylamino)uracil phosphatase: QNM34_10785; FMN hydrolase / 5-amino-6-(5-phospho-D-ribitylamino)uracil phosphatase: yigB (QNM34_21515).
5) New starting compound: D-Ribulose 5-phosphate <=> L-3,4-Dihydroxybutan-2-one 4-phosphate. D-Ribulose 5-phosphate <=> L-3,4-Dihydroxybutan-2-one 4-phosphate + Formate (R07281, EC 4.1.99.12). Catalysed by 3,4-dihydroxy 2-butanone 4-phosphate synthase: ribB (QNM34_02800).
6) 5-Amino-6-(1-D-ribitylamino)uracil + L-3,4-Dihydroxybutan-2-one 4-phosphate <=> 6,7-Dimethyl-8-(D-ribityl)lumazine. 5-Amino-6-(1-D-ribitylamino)uracil + L-3,4-Dihydroxybutan-2-one 4-phosphate <=> 6,7-Dimethyl-8-(D-ribityl)lumazine + 2 H2O + Orthophosphate (R04457, EC 2.5.1.78). Catalysed by 6,7-dimethyl-8-ribityllumazine synthase: ribE (QNM34_17380).
7) 6,7-Dimethyl-8-(D-ribityl)lumazine <=> Riboflavin. 2 6,7-Dimethyl-8-(D-ribityl)lumazine <=> Riboflavin + 5-Amino-6-(1-D-ribitylamino)uracil (R00066, EC 2.5.1.9). Catalysed by riboflavin synthase: QNM34_14110.
8) Riboflavin <=> FMN. ATP + Riboflavin <=> ADP + FMN (R00549, EC 2.7.1.26). Catalysed by riboflavin kinase / FMN adenylyltransferase: ribF (QNM34_19270).
9) FMN <=> FAD. ATP + FMN <=> Diphosphate + FAD (R00161, EC 2.7.7.2). Catalysed by riboflavin kinase / FMN adenylyltransferase: ribF.

[Lysine biosynthesis, DAP aminotransferase pathway, aspartate => lysine (module M00527, partly present)]
1) L-Aspartate <=> 4-Phospho-L-aspartate. Reaction R00480 (lysC, thrA, QNM34_21890), as in step 1 of module M00018.
2) 4-Phospho-L-aspartate <=> L-Aspartate 4-semialdehyde. Reaction R02291 (asd), as in step 2 of module M00018.
3) L-Aspartate 4-semialdehyde <=> (2S,4S)-4-Hydroxy-2,3,4,5-tetrahydrodipicolinate. L-Aspartate 4-semialdehyde + Pyruvate <=> (2S,4S)-4-Hydroxy-2,3,4,5-tetrahydrodipicolinate + H2O (R10147, EC 4.3.3.7). Catalysed by 4-hydroxy-tetrahydrodipicolinate synthase: QNM34_09320, QNM34_10375, dapA (QNM34_13995), dapA (QNM34_16835), QNM34_21340.
4) (2S,4S)-4-Hydroxy-2,3,4,5-tetrahydrodipicolinate <=> 2,3,4,5-Tetrahydrodipicolinate. 2,3,4,5-Tetrahydrodipicolinate + NAD+ + H2O <=> (2S,4S)-4-Hydroxy-2,3,4,5-tetrahydrodipicolinate + NADH + H+ (R04198, EC 1.17.1.8). Catalysed by 4-hydroxy-tetrahydrodipicolinate reductase: dapB (QNM34_19195). Alternatively: 2,3,4,5-Tetrahydrodipicolinate + NADP+ + H2O <=> (2S,4S)-4-Hydroxy-2,3,4,5-tetrahydrodipicolinate + NADPH + H+ (R04199, EC 1.17.1.8). Catalysed by 4-hydroxy-tetrahydrodipicolinate reductase: dapB.
5) 2,3,4,5-Tetrahydrodipicolinate <=> LL-2,6-Diaminoheptanedioate. Reaction R07613. No gene is listed for this step.
6) LL-2,6-Diaminoheptanedioate <=> meso-2,6-Diaminoheptanedioate (R02735, EC 5.1.1.7). Catalysed by diaminopimelate epimerase: dapF (QNM34_13255), dapF (QNM34_21530).
7) meso-2,6-Diaminoheptanedioate <=> L-Lysine. meso-2,6-Diaminoheptanedioate <=> L-Lysine + CO2 (R00451, EC 4.1.1.20). Catalysed by diaminopimelate decarboxylase: lysA (QNM34_04135).

[Ornithine-ammonia cycle (module M00978, partly present)]
1) Ammonia <=> L-Glutamine. ATP + L-Glutamate + Ammonia <=> ADP + Orthophosphate + L-Glutamine (R00253, EC 6.3.1.2). Catalysed by glutamine synthetase: glnA (QNM34_22290).
2) L-Glutamine <=> Carbamoyl phosphate. 2 ATP + L-Glutamine + HCO3- + H2O <=> 2 ADP + Orthophosphate + L-Glutamate + Carbamoyl phosphate (R00575, EC 6.3.5.5). Catalysed by carbamoyl-phosphate synthase large subunit: carB (QNM34_19185); carbamoyl-phosphate synthase small subunit: carA (QNM34_19190).
3) Carbamoyl phosphate <=> L-Citrulline. Carbamoyl phosphate + L-Ornithine <=> Orthophosphate + L-Citrulline (R01398, EC 2.1.3.3). Catalysed by ornithine carbamoyltransferase: argF (QNM34_19845), argF (QNM34_19870).
4) L-Citrulline <=> N-(L-Arginino)succinate. ATP + L-Citrulline + L-Aspartate <=> AMP + Diphosphate + N-(L-Arginino)succinate (R01954, EC 6.3.4.5). Catalysed by argininosuccinate synthase: argG (QNM34_03965).
5) N-(L-Arginino)succinate <=> L-Arginine. N-(L-Arginino)succinate <=> Fumarate + L-Arginine (R01086, EC 4.3.2.1). Catalysed by argininosuccinate lyase: argH (QNM34_21860).
6) L-Arginine <=> CO2 + Ammonia. Reaction R13308. No gene is listed for this step.

[dTDP-L-Rha biosynthesis, Glc-1P => dTDP-L-Rha (module M00793, partly present)]
1) D-Glucose 1-phosphate <=> dTDP-glucose. dTTP + D-Glucose 1-phosphate <=> Diphosphate + dTDP-glucose (R02328, EC 2.7.7.24). Catalysed by glucose-1-phosphate thymidylyltransferase: rfbA (QNM34_12865).
2) dTDP-glucose <=> dTDP-4-oxo-6-deoxy-D-glucose. dTDP-glucose <=> dTDP-4-oxo-6-deoxy-D-glucose + H2O (R06513, EC 4.2.1.46). Catalysed by dTDP-glucose 4,6-dehydratase: rfbB (QNM34_12870).
3) dTDP-4-oxo-6-deoxy-D-glucose <=> dTDP-4-dehydro-beta-L-rhamnose. Reaction R06514. No gene is listed for this step.
4) dTDP-4-dehydro-beta-L-rhamnose <=> dTDP-L-rhamnose. Reaction R02777. No gene is listed for this step.

[Further reactions]
- 3-Oxo-OPC8-CoA <=> OPC6-CoA. OPC6-CoA + Acetyl-CoA <=> CoA + 3-Oxo-OPC8-CoA (R07891, EC 2.3.1.16). Catalysed by acetyl-CoA acyltransferase: fadI (QNM34_06190), fadA (QNM34_21110).
- 3-Oxo-OPC6-CoA <=> OPC4-CoA. OPC4-CoA + Acetyl-CoA <=> CoA + 3-Oxo-OPC6-CoA (R07895, EC 2.3.1.16). Catalysed by acetyl-CoA acyltransferase: fadI, fadA.
- 3-Oxo-OPC4-CoA <=> (+)-7-Isojasmonic acid CoA. (+)-7-Isojasmonic acid CoA + Acetyl-CoA <=> CoA + 3-Oxo-OPC4-CoA (R07899, EC 2.3.1.16). Catalysed by acetyl-CoA acyltransferase: fadI, fadA.
- Acetyl-CoA <=> Acetoacetyl-CoA. 2 Acetyl-CoA <=> CoA + Acetoacetyl-CoA (R00238, EC 2.3.1.16). Catalysed by acetyl-CoA acyltransferase: fadI, fadA.
- trans-Anhydromevalonate 5-phosphate <=> Isopentenyl phosphate. trans-Anhydromevalonate 5-phosphate <=> Isopentenyl phosphate + CO2 (R12895, EC 4.1.1.126). Catalysed by flavin prenyltransferase: QNM34_06335, QNM34_09780.
- 2-Phosphoglycolate <=> Glycolate. 2-Phosphoglycolate + H2O <=> Glycolate + Orthophosphate (R01334, EC 3.1.3.18). Catalysed by phosphoglycolate phosphatase: QNM34_01255.
- Hydrogen peroxide <=> Oxygen. 2 Hydrogen peroxide <=> Oxygen + 2 H2O (R00009, EC 1.11.1.6). Catalysed by catalase: QNM34_06565, katE (QNM34_21185).
- Glycine <=> L-Serine. 5,10-Methylenetetrahydrofolate + Glycine + H2O <=> Tetrahydrofolate + L-Serine (R00945, EC 2.1.2.1). Catalysed by glycine hydroxymethyltransferase: glyA (QNM34_05250).
- Hydroxypyruvate <=> D-Glycerate. D-Glycerate + NAD+ <=> Hydroxypyruvate + NADH + H+ (R01388, EC 1.1.1.81). Catalysed by glyoxylate/hydroxypyruvate/2-ketogluconate reductase: ghrB (QNM34_00065); glyoxylate/hydroxypyruvate reductase: ghrA (QNM34_13155).
- Hydroxypyruvate <=> D-Glycerate. D-Glycerate + NADP+ <=> Hydroxypyruvate + NADPH + H+ (R01392, EC 1.1.1.79, 1.1.1.81). Catalysed by glyoxylate/hydroxypyruvate/2-ketogluconate reductase: ghrB; glyoxylate/hydroxypyruvate reductase: ghrA.
- Glycine <=> Ammonia. Glycine + Tetrahydrofolate + NAD+ <=> 5,10-Methylenetetrahydrofolate + Ammonia + CO2 + NADH + H+ (R01221, EC 1.4.1.27). Catalysed by glycine cleavage system P protein (glycine dehydrogenase): gcvP (QNM34_17930); dihydrolipoyl dehydrogenase: lpdA (QNM34_18825); glycine cleavage system T protein (aminomethyltransferase): gcvT (QNM34_17940); glycine cleavage system H protein: gcvH (QNM34_17935).
- 3,4-Dihydroxy-L-phenylalanine <=> 4,5-seco-Dopa. 3,4-Dihydroxy-L-phenylalanine + Oxygen <=> 4,5-seco-Dopa (R08836, EC 1.13.11.-). Catalysed by 4,5-DOPA dioxygenase extradiol: ygiD (QNM34_02805).
- D-Fructose 6-phosphate <=> D-Mannose 6-phosphate. D-Mannose 6-phosphate <=> D-Fructose 6-phosphate (R00772, EC 5.3.1.8). Catalysed by mannose-6-phosphate isomerase: manA (QNM34_11395).
- D-Mannose 6-phosphate <=> D-Mannose 1-phosphate (R01818, EC 5.4.2.8). Catalysed by phosphomannomutase: cpsG (QNM34_18285).
- D-Mannose 1-phosphate <=> GDP-mannose. GTP + D-Mannose 1-phosphate <=> Diphosphate + GDP-mannose (R00885, EC 2.7.7.13). Catalysed by mannose-1-phosphate guanylyltransferase: QNM34_18290.
- Anthraniloyl-CoA <=> 2-Methylquinolin-4-ol. Anthraniloyl-CoA + 2 Malonyl-CoA <=> 2-Methylquinolin-4-ol + 3 CO2 + 3 CoA (R12049, EC 2.3.1.-). Catalysed by acyl carrier protein: QNM34_04615, QNM34_04620, QNM34_12620, acpP (QNM34_15160).
- L-Methionine <=> S-Adenosyl-L-methionine. Orthophosphate + Diphosphate + S-Adenosyl-L-methionine <=> ATP + L-Methionine + H2O (R00177, EC 2.5.1.6). Catalysed by S-adenosylmethionine synthetase: metK (QNM34_08640), metK (QNM34_18115).
- L-Lysine <=> N6-Hydroxy-L-lysine. L-Lysine + Oxygen + NADPH + H+ <=> N6-Hydroxy-L-lysine + NADP+ + H2O (R00448, EC 1.14.13.59). Catalysed by lysine N6-hydroxylase: QNM34_17835.
- Prephenate <=> L-Arogenate. Oxaloacetate + L-Arogenate <=> L-Aspartate + Prephenate (R01731, EC 2.6.1.57). Catalysed by aromatic-amino-acid transaminase: QNM34_20695.
- L-Arogenate <=> L-Phenylalanine. L-Arogenate <=> L-Phenylalanine + H2O + CO2 (R00691, EC 4.2.1.51, 4.2.1.91). Catalysed by cyclohexadienyl dehydratase: QNM34_20710; chorismate mutase / prephenate dehydratase: pheA.
- L-Lysine <=> Cadaverine. L-Lysine <=> Cadaverine + CO2 (R00462, EC 4.1.1.18). Catalysed by lysine decarboxylase: QNM34_04495.
- L-Glutamate + L-Cysteine => gamma-L-Glutamyl-L-cysteine. ATP + L-Glutamate + L-Cysteine <=> ADP + Orthophosphate + gamma-L-Glutamyl-L-cysteine (R00894, EC 6.3.2.2). Catalysed by glutamate---cysteine ligase: gshA (QNM34_03485).
- trans,trans-Farnesyl diphosphate <=> di-trans,poly-cis-Undecaprenyl diphosphate. trans,trans-Farnesyl diphosphate + 8 Isopentenyl diphosphate <=> di-trans,poly-cis-Undecaprenyl diphosphate + 8 Diphosphate (R06447, EC 2.5.1.31). Catalysed by undecaprenyl diphosphate synthase: ispU (QNM34_04435).
- trans,trans-Farnesyl diphosphate <=> all-trans-Octaprenyl diphosphate. trans,trans-Farnesyl diphosphate + 5 Isopentenyl diphosphate <=> all-trans-Octaprenyl diphosphate + 5 Diphosphate (R09248, EC 2.5.1.90). Catalysed by octaprenyl-diphosphate synthase: ispB (QNM34_02210).
- Acyl-carrier protein + Malonyl-CoA <=> Malonyl-[acyl-carrier protein]. Malonyl-CoA + Acyl-carrier protein <=> CoA + Malonyl-[acyl-carrier protein] (R01626, EC 2.3.1.39). Catalysed by [acyl-carrier-protein] S-malonyltransferase: fabD (QNM34_15170).
- Acetyl-CoA <=> Malonyl-CoA. ATP + Acetyl-CoA + HCO3- <=> ADP + Orthophosphate + Malonyl-CoA (R00742, EC 6.4.1.2). Catalysed by acetyl-CoA carboxylase, biotin carboxylase subunit: accC (QNM34_20430); acetyl-CoA carboxylase carboxyl transferase subunit alpha: accA (QNM34_04490); acetyl-CoA carboxylase carboxyl transferase subunit beta: accD (QNM34_06310); acetyl-CoA carboxylase biotin carboxyl carrier protein: accB (QNM34_20425).
- Acetate <=> Acetyl-CoA. ATP + Acetate + CoA <=> AMP + Diphosphate + Acetyl-CoA (R00235, EC 6.2.1.1). Catalysed by acetyl-CoA synthetase: acs (QNM34_01795).
- Propanoyl-CoA + Acetyl-CoA <=> 2-Methylacetoacetyl-CoA. Propanoyl-CoA + Acetyl-CoA <=> CoA + 2-Methylacetoacetyl-CoA (R00927, EC 2.3.1.16). Catalysed by acetyl-CoA acyltransferase: fadI, fadA.
- cis-beta-D-Glucosyl-2-hydroxycinnamate <=> cis-2-Hydroxycinnamate. cis-beta-D-Glucosyl-2-hydroxycinnamate + H2O <=> cis-2-Hydroxycinnamate + D-Glucose (R04998, EC 3.2.1.21). Catalysed by beta-glucosidase: bglX (QNM34_02575).
- Acetaldehyde <=> Acetate. Acetaldehyde + NADP+ + H2O <=> Acetate + NADPH + H+ (R00711, EC 1.2.1.-). Catalysed by aldehyde dehydrogenase: QNM34_00215.
- Malonyl-CoA <=> Dodecanoyl-[acyl-carrier protein]. Malonyl-CoA + Acetyl-CoA <=> Dodecanoyl-[acyl-carrier protein] (R11671). Catalysed by 3-oxoacyl-[acyl-carrier protein] reductase: QNM34_04675, QNM34_12615, QNM34_13585, fabG (QNM34_15165), QNM34_20615; [acyl-carrier-protein] S-malonyltransferase: fabD.
- L-Aspartate <=> Oxaloacetate. L-Aspartate + 2-Oxoglutarate <=> Oxaloacetate + L-Glutamate (R00355, EC 2.6.1.1). Catalysed by aspartate aminotransferase: QNM34_07625.
- Oxaloacetate <=> Phosphoenolpyruvate. ATP + Oxaloacetate <=> ADP + Phosphoenolpyruvate + CO2 (R00341, EC 4.1.1.49). Catalysed by phosphoenolpyruvate carboxykinase (ATP): pckA (QNM34_01175).
- Pyruvate <=> Phosphoenolpyruvate. ATP + Pyruvate + H2O <=> AMP + Phosphoenolpyruvate + Orthophosphate (R00199, EC 2.7.9.2). Catalysed by pyruvate, water dikinase: ppsA (QNM34_14200).
- Pyruvate <=> Phosphoenolpyruvate. ATP + Pyruvate <=> ADP + Phosphoenolpyruvate (R00200, EC 2.7.1.40). Catalysed by pyruvate kinase: pykF (QNM34_14130).
- Pyruvate <=> Acetyl-CoA. Pyruvate + CoA + NAD+ <=> Acetyl-CoA + CO2 + NADH + H+ (R00209, EC 1.2.1.104). Catalysed by pyruvate dehydrogenase E1 component: aceE (QNM34_18835); dihydrolipoyl dehydrogenase: lpdA; pyruvate dehydrogenase E2 component (dihydrolipoyllysine-residue acetyltransferase): aceF (QNM34_18830).
- 4-Coumarate <=> 4-Hydroxystyrene. 4-Coumarate <=> 4-Hydroxystyrene + CO2 (R02952, EC 4.1.1.102). Catalysed by flavin prenyltransferase: QNM34_06335, QNM34_09780.
- Sinapyl alcohol <=> Syringyl lignin (R03919, EC 1.11.1.21). Catalysed by catalase-peroxidase: katG (QNM34_12430).
- L-Tyrosine <=> 3-(4-Hydroxyphenyl)pyruvate. L-Tyrosine + 2-Oxoglutarate <=> 3-(4-Hydroxyphenyl)pyruvate + L-Glutamate (R00734, EC 2.6.1.1, 2.6.1.57, 2.6.1.9). Catalysed by aspartate aminotransferase: QNM34_07625; histidinol-phosphate aminotransferase: hisC; aromatic-amino-acid transaminase: QNM34_20695.
- Coniferyl alcohol <=> Guaiacyl lignin (R02596, EC 1.11.1.21). Catalysed by catalase-peroxidase: katG.
- 4-Coumaryl alcohol <=> p-Hydroxyphenyl lignin (R04007, EC 1.11.1.21). Catalysed by catalase-peroxidase: katG.
- Dimethylallyl diphosphate <=> tRNA containing 6-isopentenyladenosine. Dimethylallyl diphosphate + tRNA adenine <=> Diphosphate + tRNA containing 6-isopentenyladenosine (R01122, EC 2.5.1.75). Catalysed by tRNA dimethylallyltransferase: miaA (QNM34_02010).
- Dimethylallyl diphosphate <=> 1-Hydroxy-2-methyl-2-butenyl 4-diphosphate. Dimethylallyl diphosphate + 2 Oxidized ferredoxin + H2O <=> 1-Hydroxy-2-methyl-2-butenyl 4-diphosphate + 2 Reduced ferredoxin + 2 H+ (R08210, EC 1.17.7.4). Catalysed by 4-hydroxy-3-methylbut-2-en-1-yl diphosphate reductase: ispH.
- Menaquinone <=> Menaquinol. Menaquinone + H+ + NADH <=> Menaquinol + NAD+ (R02964, EC 1.6.5.2). Catalysed by NAD(P)H dehydrogenase (quinone): QNM34_05400; NAD(P)H dehydrogenase (quinone): QNM34_09750.
- Phylloquinol <=> Phylloquinone. Phylloquinone + NADH + H+ <=> Phylloquinol + NAD+ (R03816, EC 1.6.5.2). Catalysed by NAD(P)H dehydrogenase (quinone): QNM34_05400; NAD(P)H dehydrogenase (quinone): QNM34_09750.
- (S)-2-Acetolactate <=> (R)-Acetoin. (S)-2-Acetolactate <=> (R)-Acetoin + CO2 (R02948, EC 4.1.1.5). Catalysed by acetolactate decarboxylase: budA (QNM34_19630).
- Diacetyl <=> (S)-Acetoin. Diacetyl + NADH + H+ <=> (S)-Acetoin + NAD+ (R09078, EC 1.1.1.304). Catalysed by meso-butanediol dehydrogenase / (S,S)-butanediol dehydrogenase / diacetyl reductase: QNM34_10220; meso-butanediol dehydrogenase / (S,S)-butanediol dehydrogenase / diacetyl reductase: QNM34_21235.
- L-Valine <=> 3-Methyl-2-oxobutanoic acid. L-Valine + Pyruvate <=> 3-Methyl-2-oxobutanoic acid + L-Alanine (R01215, EC 2.6.1.66). Catalysed by valine--pyruvate aminotransferase: QNM34_00050; alanine-synthesizing transaminase: QNM34_06450.
- 2-Oxoglutarate <=> Succinyl-CoA. 2-Oxoglutarate + CoA + NAD+ <=> Succinyl-CoA + CO2 + NADH + H+ (R08549, EC 1.2.1.105). Catalysed by 2-oxoglutarate dehydrogenase E1 component: sucA (QNM34_16220); dihydrolipoyl dehydrogenase: lpdA; 2-oxoglutarate dehydrogenase E2 component (dihydrolipoamide succinyltransferase): odhB (QNM34_16215).
- L-Glutamate <=> 2-Oxoglutarate. 2 L-Glutamate + NADP+ <=> L-Glutamine + 2-Oxoglutarate + NADPH + H+ (R00114, EC 1.4.1.13). Catalysed by glutamate synthase (NADPH) large chain: gltB (QNM34_20105); glutamate synthase (NADPH) small chain: QNM34_20110.
- L-Glutamate <=> L-Glutamyl 5-phosphate. ATP + L-Glutamate <=> ADP + L-Glutamyl 5-phosphate (R00239, EC 2.7.2.11). Catalysed by glutamate 5-kinase: proB (QNM34_04950).
- L-Glutamate <=> N-Acetyl-L-glutamate. Acetyl-CoA + L-Glutamate <=> CoA + N-Acetyl-L-glutamate (R00259, EC 2.3.1.1). Catalysed by amino-acid N-acetyltransferase: argA (QNM34_04285).
- N-Acetyl-L-glutamate <=> N-Acetyl-L-glutamate 5-phosphate. ATP + N-Acetyl-L-glutamate <=> ADP + N-Acetyl-L-glutamate 5-phosphate (R02649, EC 2.7.2.8). Catalysed by acetylglutamate kinase: argB (QNM34_21865).
- L-Glutamate + L-Aspartate 4-semialdehyde <=> 2-Oxoglutarate + L-2,4-Diaminobutanoate (R06977, EC 2.6.1.76). Catalysed by diaminobutyrate-2-oxoglutarate transaminase: QNM34_08375.
- Links L-2,4-Diaminobutanoate and 1,3-Diaminopropane. L-2,4-Diaminobutanoate <=> 1,3-Diaminopropane + CO2 (R07650, EC 4.1.1.86). Catalysed by L-2,4-diaminobutyrate decarboxylase: QNM34_08370.
- Uroporphyrinogen I <=> Coproporphyrinogen I. Uroporphyrinogen I <=> Coproporphyrinogen I + 4 CO2 (R04972, EC 4.1.1.37). Catalysed by uroporphyrinogen decarboxylase: hemE.
- Heme <=> Heme O. Heme + H2O + trans,trans-Farnesyl diphosphate <=> Heme O + Diphosphate (R07411, EC 2.5.1.141). Catalysed by heme o synthase: cyoE (QNM34_17310).
- 3-Phospho-D-glycerate <=> 3-Phospho-D-glyceroyl phosphate. ATP + 3-Phospho-D-glycerate <=> ADP + 3-Phospho-D-glyceroyl phosphate (R01512, EC 2.7.2.3). Catalysed by phosphoglycerate kinase: pgk (QNM34_18045).
- 3-Phospho-D-glycerate <=> 3-Phosphonooxypyruvate. 3-Phospho-D-glycerate + NAD+ <=> 3-Phosphonooxypyruvate + NADH + H+ (R01513, EC 1.1.1.95). Catalysed by D-3-phosphoglycerate dehydrogenase / 2-oxoglutarate reductase: serA (QNM34_17985).
- L-Serine <=> Pyruvate. L-Serine <=> Pyruvate + Ammonia (R00220, EC 4.3.1.17, 4.3.1.19). Catalysed by L-serine dehydratase: sdaA (QNM34_14835), QNM34_19600; threonine dehydratase: ilvA (QNM34_21680).
- L-Serine <=> O-Phospho-L-serine. O-Phospho-L-serine + H2O <=> L-Serine + Orthophosphate (R00582, EC 3.1.3.3). Catalysed by phosphoserine phosphatase: serB (QNM34_19435).
- O-Phospho-L-serine <=> 3-Phosphonooxypyruvate. O-Phospho-L-serine + 2-Oxoglutarate <=> 3-Phosphonooxypyruvate + L-Glutamate (R04173, EC 2.6.1.52). Catalysed by phosphoserine aminotransferase: serC (QNM34_07515), QNM34_16800.
- L-Cystathionine <=> L-Homocysteine. L-Cystathionine + H2O <=> L-Homocysteine + Ammonia + Pyruvate (R01286, EC 4.4.1.13). Catalysed by cysteine-S-conjugate beta-lyase: metC (QNM34_02895); cysteine-S-conjugate beta-lyase: QNM34_11260, QNM34_13090.
- L-Homocysteine <=> L-Methionine. 5-Methyltetrahydrofolate + L-Homocysteine <=> Tetrahydrofolate + L-Methionine (R00946, EC 2.1.1.13). Catalysed by 5-methyltetrahydrofolate--homocysteine methyltransferase: metH (QNM34_20840).
- 2-(2'-Methylthio)ethylmalic acid <=> 3-(2'-Methylthio)ethylmalic acid (R08620, EC 4.2.1.170). Catalysed by 3-isopropylmalate/(R)-2-methylmalate dehydratase large subunit: leuC.
- 2-Oxo-5-methylthiopentanoic acid <=> Homomethionine. 2-Oxo-5-methylthiopentanoic acid + L-Amino acid <=> Homomethionine + 2-Oxo acid (R08622, EC 2.6.1.-). Catalysed by branched-chain amino acid aminotransferase: QNM34_21690.
- L-Homocysteine <=> L-Methionine. 5-Methyltetrahydropteroyltri-L-glutamate + L-Homocysteine <=> Tetrahydropteroyltri-L-glutamate + L-Methionine (R04405, EC 2.1.1.14). Catalysed by 5-methyltetrahydropteroyltriglutamate--homocysteine methyltransferase: QNM34_09855, metE (QNM34_21240).
- D-Glycerate <=> 2-Phospho-D-glycerate. D-Glycerate + ATP <=> 2-Phospho-D-glycerate + ADP (R08572, EC 2.7.1.165). Catalysed by glycerate 2-kinase: QNM34_02945.
- 2-Phospho-D-glycerate <=> Phosphoenolpyruvate. 2-Phospho-D-glycerate <=> Phosphoenolpyruvate + H2O (R00658, EC 4.2.1.11). Catalysed by enolase 1/2/3: eno (QNM34_02980).
- 2-Phospho-D-glycerate <=> 3-Phospho-D-glycerate (R01518, EC 5.4.2.11, 5.4.2.12). Catalysed by 2,3-bisphosphoglycerate-dependent phosphoglycerate mutase: gpmA (QNM34_16080); 2,3-bisphosphoglycerate-independent phosphoglycerate mutase: gpmM (QNM34_22045); 2,3-bisphosphoglycerate-dependent phosphoglycerate mutase: gpmB (QNM34_19370).
- Ammonia <=> Carbamoyl phosphate. ATP + Ammonia + HCO3- <=> ADP + Carbamoyl phosphate + H2O (R00150, EC 2.7.2.2). Catalysed by carbamate kinase: arcC (QNM34_19865).
- Ammonia <=> L-Glutamine. L-Glutamine + H2O <=> L-Glutamate + Ammonia (R00256, EC 3.5.1.2, 6.3.5.5). Catalysed by glutaminase: glsB (QNM34_18230); carbamoyl-phosphate synthase large subunit: carB; carbamoyl-phosphate synthase small subunit: carA.
- L-Proline <=> (S)-1-Pyrroline-5-carboxylate. L-Proline + NAD+ <=> (S)-1-Pyrroline-5-carboxylate + NADH + H+ (R01248, EC 1.5.1.2). Catalysed by pyrroline-5-carboxylate reductase: proC (QNM34_18195).
- L-Proline <=> (S)-1-Pyrroline-5-carboxylate. L-Proline + NADP+ <=> (S)-1-Pyrroline-5-carboxylate + NADPH + H+ (R01251, EC 1.5.1.2). Catalysed by pyrroline-5-carboxylate reductase: proC.
- L-Proline <=> (S)-1-Pyrroline-5-carboxylate. L-Proline + Quinone <=> (S)-1-Pyrroline-5-carboxylate + Hydroquinone (R01253, EC 1.5.5.2). Catalysed by RHH-type transcriptional regulator, proline utilization regulon repressor / proline dehydrogenase / delta 1-pyrroline-5-carboxylate dehydrogenase: putA (QNM34_12545).
- ATP + Glycerol <=> ADP + sn-Glycerol 3-phosphate (R00847, EC 2.7.1.30). Catalysed by glycerol kinase: glpK (QNM34_21955).
- Links Glycerol and Glycerone. Glycerol + NAD+ <=> Glycerone + NADH + H+ (R01034, EC 1.1.1.6). Catalysed by glycerol dehydrogenase: QNM34_12175.
- ATP + Glycerone <=> ADP + Glycerone phosphate (R01011, EC 2.7.1.29). Catalysed by glycerone kinase: QNM34_19595.
- Phosphatidate <=> CDP-diacylglycerol. CDP-diacylglycerol + H2O <=> CMP + Phosphatidate (R01797, EC 3.6.1.26). Catalysed by CDP-diacylglycerol pyrophosphatase: QNM34_00500.
- CDP-diacylglycerol <=> Phosphatidylserine. CDP-diacylglycerol + L-Serine <=> CMP + Phosphatidylserine (R01800, EC 2.7.8.8). Catalysed by CDP-diacylglycerol---serine O-phosphatidyltransferase: pssA (QNM34_03730).
- Phosphatidylserine <=> Phosphatidylethanolamine. Phosphatidylserine <=> Phosphatidylethanolamine + CO2 (R02055, EC 4.1.1.65). Catalysed by phosphatidylserine decarboxylase: asd (QNM34_01955).
- Phosphatidate <=> CDP-diacylglycerol. CTP + Phosphatidate <=> Diphosphate + CDP-diacylglycerol (R01799, EC 2.7.7.41). Catalysed by phosphatidate cytidylyltransferase: cdsA (QNM34_04440).
- Phosphatidate <=> 1-Acyl-sn-glycerol 3-phosphate. Phosphatidate + CoA <=> 1-Acyl-sn-glycerol 3-phosphate + Acyl-CoA (R02241, EC 2.3.1.51). Catalysed by 1-acyl-sn-glycerol-3-phosphate acyltransferase: QNM34_02865.
- 1,2-Diacyl-sn-glycerol <=> Phosphatidate. ATP + 1,2-Diacyl-sn-glycerol <=> ADP + Phosphatidate (R02240, EC 2.7.1.107). Catalysed by diacylglycerol kinase (ATP): QNM34_20760.
- Phosphatidylcholine <=> (9Z,12Z,15Z)-Octadecatrienoic acid. Phosphatidylcholine + H2O <=> 1-Acyl-sn-glycero-3-phosphocholine + (9Z,12Z,15Z)-Octadecatrienoic acid (R07859, EC 3.1.1.4). Catalysed by phospholipase A1/A2: pldA (QNM34_21480).
- Phosphatidylcholine <=> (9Z,12Z,15Z)-Octadecatrienoic acid. Phosphatidylcholine + H2O <=> 2-Acyl-sn-glycero-3-phosphocholine + (9Z,12Z,15Z)-Octadecatrienoic acid (R07860, EC 3.1.1.32). Catalysed by phospholipase A1/A2: pldA.
- ADP <=> ATP. ATP + NDP <=> ADP + Nucleoside triphosphate (R00331, EC 2.7.4.6). Catalysed by nucleoside-diphosphate kinase: ndk (QNM34_05305).
- L-Glutamate 5-semialdehyde <=> L-Glutamyl 5-phosphate. L-Glutamate 5-semialdehyde + Orthophosphate + NADP+ <=> L-Glutamyl 5-phosphate + NADPH + H+ (R03313, EC 1.2.1.41). Catalysed by glutamate-5-semialdehyde dehydrogenase: proA (QNM34_04955).
- N-Acetyl-L-glutamate 5-semialdehyde <=> N-Acetyl-L-glutamate 5-phosphate. N-Acetyl-L-glutamate 5-semialdehyde + Orthophosphate + NADP+ <=> N-Acetyl-L-glutamate 5-phosphate + NADPH + H+ (R03443, EC 1.2.1.38). Catalysed by N-acetyl-gamma-glutamyl-phosphate reductase: argC (QNM34_21870).
- L-Ornithine <=> Putrescine. L-Ornithine <=> Putrescine + CO2 (R00670, EC 4.1.1.17). Catalysed by ornithine decarboxylase: speF (QNM34_18265).
- S-Adenosylmethioninamine + Putrescine <=> Spermidine. S-Adenosylmethioninamine + Putrescine <=> 5'-Methylthioadenosine + Spermidine (R01920, EC 2.5.1.16). Catalysed by spermidine synthase: speE (QNM34_18755).
- sn-Glycerol 3-phosphate <=> Glycerone phosphate. sn-Glycerol 3-phosphate + NAD+ <=> Glycerone phosphate + NADH + H+ (R00842, EC 1.1.1.94). Catalysed by glycerol-3-phosphate dehydrogenase (NAD(P)+): gpsA (QNM34_22025).
